Fatty acid activation in an organism or community that the file does not name
Subsystem of lane121s003953_shovill (franciscozorrilla/soil_auxo), a genome-scale metabolic model of an organism or community that the file does not name. It holds 3 reactions and 3 genes.
The model file names no subsystems; reactions are grouped by the subsystem or pathway that their identifiers have in BiGG, VMH, KEGG or MetaCyc, so a group may be only a fragment of its pathway.

1. Fatty acid  CoA ligase  hexadecanoate (FACOAL160), EC 6.2.1.3
   ATP + CoA + Hexadecanoate (n-C16:0) => AMP + Palmitoyl-CoA (n-C16:0CoA) + Diphosphate  (cytosol)
   Genes: contig00001_432 or contig00007_104 or contig00008_94

2. Fatty acid  CoA ligase  hexadecenoate (FACOAL161)
   ATP + CoA + Hexadecenoate (n-C16:1) => AMP + Hexadecenoyl-CoA (n-C16:1CoA) + Diphosphate  (cytosol)
   Genes: contig00001_432 or contig00007_104 or contig00008_94

3. Fatty acid  CoA ligase  octadecenoate (FACOAL181)
   ATP + CoA + Octadecenoate (n-C18:1) => AMP + Octadecenoyl-CoA (n-C18:1CoA) + Diphosphate  (cytosol)
   Genes: contig00001_432 or contig00007_104 or contig00008_94